Purine metabolism in an organism or community that the file does not name
Subsystem of TBepi149 (celawson87/reverseEcology), a genome-scale metabolic model of an organism or community that the file does not name. It holds 25 reactions and 13 genes.
The model file names no subsystems; reactions are grouped by the subsystem or pathway that their identifiers have in BiGG, VMH, KEGG or MetaCyc, so a group may be only a fragment of its pathway.

1. Deoxyadenosine aminohydrolase (rxn01858_c), EC 3.5.4.4
   H2O + H+ + Deoxyadenosine => NH3 + Deoxyinosine  (cytosol)
   Genes: TBepi149_CDS_1542

2. Deoxyinosine:orthophosphate ribosyltransferase (rxn01985_c), EC 2.4.2.1, 2.4.2.4
   Phosphate + H+ + Deoxyinosine <=> HYXN + deoxyribose-1-phosphate  (cytosol)
   Genes: TBepi149_CDS_1544

3. inosine:orthophosphate ribosyltransferase (rxn01358_c), EC 2.4.2.1, 2.4.2.15
   Phosphate + H+ + Inosine <=> HYXN + Ribose 1-phosphate  (cytosol)
   Genes: TBepi149_CDS_1544

4. Xanthosine:orthophosphate ribosyltransferase (rxn01649_c), EC 2.4.2.-, 2.4.2.1
   Phosphate + H+ + Xanthosine <=> XAN + Ribose 1-phosphate  (cytosol)
   Genes: TBepi149_CDS_1544

5. Adenosine:orthophosphate ribosyltransferase (rxn01138_c), EC 2.4.2.1
   Phosphate + H+ + Adenosine <=> Adenine + Ribose 1-phosphate  (cytosol)
   Genes: TBepi149_CDS_1544

6. AMP:pyrophosphate phosphoribosyltransferase (rxn00139_c), EC 2.4.2.7, 2.4.2.8
   PRPP + Adenine => PPi + AMP  (cytosol)
   Genes: TBepi149_CDS_1476

7. Deoxyadenosine:orthophosphate ribosyltransferase (rxn01859_c), EC 2.4.2.1
   Phosphate + H+ + Deoxyadenosine <=> Adenine + deoxyribose-1-phosphate  (cytosol)
   Genes: TBepi149_CDS_1544

8. Deoxyguanosine:orthophosphate ribosyltransferase (rxn01446_c), EC 2.4.2.1, 2.4.2.4
   Phosphate + H+ + Deoxyguanosine <=> Guanine + deoxyribose-1-phosphate  (cytosol)
   Genes: TBepi149_CDS_1544

9. guanosine:orthophosphate ribosyltransferase (rxn01548_c), EC 2.4.2.1, 2.4.2.15
   Phosphate + H+ + Guanosine <=> Guanine + Ribose 1-phosphate  (cytosol)
   Genes: TBepi149_CDS_1544

10. ATP:sulfate adenylyltransferase (rxn00379_c), EC 2.7.7.4
   ATP + Sulfate + H+ <=> PPi + APS  (cytosol)
   Genes: TBepi149_CDS_1240

11. ATP:GTP 3'-pyrophosphotransferase (rxn00303_c), EC 2.7.6.5
   ATP + GTP <=> AMP + Guanosine 5'-triphosphate,3'-diphosphate  (cytosol)
   Genes: TBepi149_CDS_1068

12. Ribonucleotide reductase: ADP (rxn05231_c), EC 1.17.4.1
   ADP + trdrd => H2O + dADP + trdox  (cytosol)
   Genes: TBepi149_CDS_1202 or TBepi149_CDS_1201

13. ATP:nucleoside-diphosphate phosphatransferase (rxn00839_c), EC 2.7.4.6
   ATP + dADP <=> ADP + dATP  (cytosol)
   Genes: TBepi149_CDS_1078

14. ATP:AMP phosphotransferase (rxn01127_c), EC 2.7.4.11, 2.7.4.3
   ATP + dAMP <=> ADP + dADP  (cytosol)
   Genes: TBepi149_CDS_1706

15. Adenosine aminohydrolase (rxn01137_c), EC 3.5.4.4
   H2O + H+ + Adenosine => NH3 + Inosine  (cytosol)
   Genes: TBepi149_CDS_1542

16. ATP:nucleoside-diphosphate phosphatransferase (rxn00515_c), EC 2.7.4.6
   ATP + IDP <=> ADP + ITP  (cytosol)
   Genes: TBepi149_CDS_1078

17. IMP:NAD+ oxidoreductase (rxn00834_c), EC 1.1.1.205
   H2O + NAD + IMP <=> NADH + H+ + XMP  (cytosol)
   Genes: TBepi149_CDS_1639

18. Xanthosine-5'-phosphate:L-glutamine amido-ligase (AMP-forming) (rxn00917_c), EC 6.3.5.2
   H2O + ATP + L-Glutamine + XMP => PPi + AMP + L-Glutamate + H+ + GMP  (cytosol)
   Genes: TBepi149_CDS_1026

19. ATP:(d)GMP phosphotransferase (rxn00239_c), EC 2.7.4.8
   ATP + GMP <=> ADP + GDP  (cytosol)
   Genes: TBepi149_CDS_1348

20. ATP:AMP phosphotransferase (rxn00097_c), EC 2.7.4.3
   ATP + AMP <=> 2 ADP  (cytosol)
   Genes: TBepi149_CDS_1706

21. Ribonucleotide reductase: GDP (rxn05233_c), EC 1.17.4.1
   GDP + trdrd => H2O + dGDP + trdox  (cytosol)
   Genes: TBepi149_CDS_1202 or TBepi149_CDS_1201

22. ATP:(d)GMP phosphotransferase (rxn01509_c), EC 2.7.4.12, 2.7.4.8
   ATP + dGMP <=> ADP + dGDP  (cytosol)
   Genes: TBepi149_CDS_1348

23. ATP:nucleoside-diphosphate phosphatransferase (rxn01353_c), EC 2.7.4.6
   ATP + dGDP <=> ADP + dGTP  (cytosol)
   Genes: TBepi149_CDS_1078

24. dGTP triphosphohydrolase (rxn01352_c), EC 3.1.5.1
   H2O + dGTP <=> H+ + Deoxyguanosine + Triphosphate  (cytosol)
   Genes: TBepi149_CDS_1274

25. ATP:nucleoside-diphosphate phosphatransferase (rxn00237_c), EC 2.7.4.6
   ATP + GDP <=> ADP + GTP  (cytosol)
   Genes: TBepi149_CDS_1078

Genes: TBepi149_CDS_1544, TBepi149_CDS_1542, TBepi149_CDS_1240, TBepi149_CDS_1078, TBepi149_CDS_1068, TBepi149_CDS_1202, TBepi149_CDS_1201, TBepi149_CDS_1706, TBepi149_CDS_1348, TBepi149_CDS_1026, TBepi149_CDS_1639, TBepi149_CDS_1476, TBepi149_CDS_1274